One subsystem of EMBL GEMs Bacillus flexus KLBMP 4941, a genome-scale metabolic model of Bacillus flexus KLBMP 4941: 7 reactions and 1 gene.
The model file names no subsystems; reactions are grouped by the subsystem or pathway that their identifiers have in BiGG, VMH, KEGG or MetaCyc, so a group may be only a fragment of its pathway.

reaction | equation | compartment | EC | gene rule | PMID
4 hydroxyphenylacetate 3 monooxygenase FADH2 | FADH2 + O2 + 4-Hydroxyphenylacetate -> FAD + H2O + 3-4-Dihydroxyphenylacetate | cytosol | 1.14.14.9 | - | -
3 4 dihydroxyphenylacetate 2 3 dioxygenase | O2 + 3-4-Dihydroxyphenylacetate -> H+ + 2-Hydroxy-5-carboxymethylmuconate-Semialdehyde | cytosol | 1.13.11.15 | - | -
4 carboxy 2 hydroxymuconate 6 semialdehyde dehydrogenase | H2O + NAD+ + 2-Hydroxy-5-carboxymethylmuconate-Semialdehyde -> 2 H+ + NADH + 5-Carboxymethyl-2-hydroxymuconate | cytosol | 1.2.1.60 | - | -
5 carboxymethyl 2 hydroxymuconate delta isomerase | 5-Carboxymethyl-2-hydroxymuconate -> 5-Carboxy-2-oxohept-3-enedioate | cytosol | 5.3.3.10 | - | -
5 carboxy 2 oxohept 3 enedioate decarboxylation | H+ + 5-Carboxy-2-oxohept-3-enedioate -> CO2 + 2-Hydroxyhepta-2-4-dienedioate | cytosol | - | WP_025909672.1 | -
2hh24dd hydratase | H2O + 2-Hydroxyhepta-2-4-dienedioate -> 4-Hydroxy-2-ketopimelate | cytosol | - | - | -
4h2kpi Lyase | 4-Hydroxy-2-ketopimelate -> Pyruvate + Succinic semialdehyde | cytosol | 4.1.2.52 | - | -

Subsystem: 4 hydroxyphenylacetate catabolism